One subsystem of Latilactobacillus_curvatus_ELA214002__testmultiplegenomes.RAST.fbamodel (TheMEMOLab/SalmonMicrobialGenomeAtlas_SMGA), a genome-scale metabolic model of Latilactobacillus curvatus: 9 reactions and 6 genes.
The model file names no subsystems; reactions are grouped by the subsystem or pathway that their identifiers have in BiGG, VMH, KEGG or MetaCyc, so a group may be only a fragment of its pathway.

1. 5,10-methylenetetrahydrofolate:NADP+ oxidoreductase, EC 1.5.1.5
   NADP + 5-10-Methylenetetrahydrofolate ⇌ NADPH + 5-10-Methenyltetrahydrofolate  (cytosol_0)
   Genes: Latilactobacillus_curvatus_ELA214002__testmultiplegenomes.RAST.CDS.472

2. 5,10-Methenyltetrahydrofolate 5-hydrolase(decyclizing), EC 3.5.4.9
   H2O + 5-10-Methenyltetrahydrofolate ⇌ H+ + 10-Formyltetrahydrofolate  (cytosol_0)
   Genes: Latilactobacillus_curvatus_ELA214002__testmultiplegenomes.RAST.CDS.472

3. rxn03005, EC 2.1.2.2
   2 H+ + Tetrahydrofolate + N-Formyl-GAR ⇌ H2O + 5-10-Methenyltetrahydrofolate + GAR  (cytosol_0)
   Genes: Latilactobacillus_curvatus_ELA214002__testmultiplegenomes.RAST.CDS.460

4. S Aminomethyldihydrolipoylprotein 6S tetrahydrofolate aminomethyltransferase ammonia forming, EC 2.1.2.10
   H2O + 5-10-Methenyltetrahydrofolate ⇌ H+ + 5-Formyltetrahydrofolate  (cytosol_0)
   Genes: Latilactobacillus_curvatus_ELA214002__testmultiplegenomes.RAST.CDS.601

5. 5-Formyltetrahydrofolate cyclo-ligase (ADP-forming), EC 6.3.3.2
   ATP + 5-Formyltetrahydrofolate → ADP + Phosphate + 5-10-Methenyltetrahydrofolate  (cytosol_0)
   Genes: Latilactobacillus_curvatus_ELA214002__testmultiplegenomes.RAST.CDS.731

6. Formate:tetrahydrofolate ligase (ADP-forming), EC 6.3.4.3
   ATP + Formate + Tetrahydrofolate → ADP + Phosphate + 10-Formyltetrahydrofolate  (cytosol_0)
   Genes: Latilactobacillus_curvatus_ELA214002__testmultiplegenomes.RAST.CDS.90

7. 5,6,7,8-Tetrahydrofolate:NADP+ oxidoreductase, EC 1.5.1.3
   NADP + Tetrahydrofolate ⇌ NADPH + H+ + Dihydrofolate  (cytosol_0)
   Genes: Latilactobacillus_curvatus_ELA214002__testmultiplegenomes.RAST.CDS.144

8. Dihydrofolate:NADP+ oxidoreductase, EC 1.5.1.3
   NADP + Dihydrofolate ⇌ NADPH + H+ + Folate  (cytosol_0)
   Genes: Latilactobacillus_curvatus_ELA214002__testmultiplegenomes.RAST.CDS.144

9. 5-methyltetrahydrofolate:NADP+ oxidoreductase, EC 1.5.1.20
   NADPH + H+ + 5-10-Methylenetetrahydrofolate → 5-Methyltetrahydrofolate + NADP  (cytosol_0)
   Genes: unknown gene

Subsystem: One carbon pool by folate